ethanol degradation I in an organism or community that the file does not name
Subsystem of C_beijerinckii_13821 (DriesClose/Validation-PaRMMoSaHN), a genome-scale metabolic model of an organism or community that the file does not name. It holds 17 reactions and 11 genes.

1. Ethanol:NAD+ oxidoreductase (rxn00543_c0), EC 1.1.1.1
   NAD + Ethanol ⇌ H+ + NADH + Acetaldehyde  (cytosol)
   Genes: EGBHEG_21390 or EGBHEG_23635

2. Glycerol:NAD+ oxidoreductase (rxn00763_c0), EC 1.1.1.1
   NAD + Glycerol ⇌ H+ + NADH + D-Glyceraldehyde  (cytosol)
   Genes: EGBHEG_13255 or EGBHEG_14870 or EGBHEG_21390 or EGBHEG_23635

3. Retinol:NAD+ oxidoreductase (rxn01530_c0), EC 1.1.1.1
   NAD + Retinol ⇌ H+ + NADH + Retinal  (cytosol)
   Genes: EGBHEG_14345 or EGBHEG_21390 or EGBHEG_23635

4. Propane-1,3-diol:NAD+ 1-oxidoreductase (rxn01710_c0), EC 1.1.1.1
   H+ + NADH + Propanal ⇌ NAD + Optal  (cytosol)
   Genes: EGBHEG_00960 or EGBHEG_02120 or EGBHEG_03285 or EGBHEG_09470 or EGBHEG_12345 or EGBHEG_21390 or EGBHEG_22150 or EGBHEG_23635

5. Phenylethylalcohol:NAD+ oxidoreductase (rxn01902_c0), EC 1.1.1.1
   NAD + 2-phenylethanol ⇌ H+ + NADH + alpha-Tolualdehyde  (cytosol)
   Genes: EGBHEG_21390 or EGBHEG_23635

6. 4-Hydroxyphenylethanol:NAD+ oxidoreductase (rxn02996_c0), EC 1.1.1.1
   NAD + Tyrosol ⇌ H+ + NADH + 4-Hydroxyphenylacetaldehyde  (cytosol)
   Genes: EGBHEG_21390 or EGBHEG_23635

7. rxn03282 (rxn03282_c0), EC 1.1.1.1
   NAD + 5beta-Cholestane-3alpha,7alpha,26-triol ⇌ H+ + NADH + 3alpha,7alpha-Dihydroxy-5beta-cholestan-26-al  (cytosol)
   Genes: EGBHEG_21390 or EGBHEG_23635

8. 3,4-Dihydroxyphenylethyleneglycol:NAD+ oxidoreductase (rxn03333_c0), EC 1.1.1.1
   NAD + 3,4-Dihydroxyphenylethyleneglycol ⇌ H+ + NADH + 3,4-Dihydroxymandelaldehyde  (cytosol)
   Genes: EGBHEG_21390 or EGBHEG_23635

9. 3-Methylbutanol:NAD(P) oxidoreductase (rxn03955_c0), EC 1.1.1.1
   NAD + Isoamyl alcohol ⇌ H+ + NADH + 3-Methylbutanal  (cytosol)
   Genes: EGBHEG_21390 or EGBHEG_23635

10. 1-hydroxymethylnaphthalene:NAD+ oxidoreductase (rxn04726_c0), EC 1.1.1.1
   NAD + 1-Naphthalenemethanol ⇌ H+ + NADH + 1-Naphthaldehyde  (cytosol)
   Genes: EGBHEG_21390 or EGBHEG_23635

11. (2-naphthyl)methanol:NAD+ oxidoreductase (rxn04736_c0), EC 1.1.1.1
   NAD + (2-Naphthyl)methanol ⇌ H+ + NADH + 2-Naphthaldehyde  (cytosol)
   Genes: EGBHEG_21390 or EGBHEG_23635

12. Trichloroethanol:NAD+ oxidoreductase (rxn04908_c0), EC 1.1.1.1
   H+ + NADH + Chloral hydrate → H2O + NAD + Trichloroethanol  (cytosol)
   Genes: EGBHEG_21390 or EGBHEG_23635

13. alcophosphamide:NAD+ oxidoreductase (rxn11809_c0), EC 1.1.1.1
   H+ + NADH + Aldophosphamide ⇌ NAD + Alcophosphamide  (cytosol)
   Genes: EGBHEG_21390 or EGBHEG_23635

14. 2-phenyl-1,3-propanediol monocarbamate:NAD+ oxidoreductase (rxn11834_c0), EC 1.1.1.1
   NAD + 2-Phenyl-1,3-propanediol monocarbamate ⇌ H+ + NADH + 3-Carbamoyl-2-phenylpropionaldehyde  (cytosol)
   Genes: EGBHEG_21390 or EGBHEG_23635

15. 4-hydroxy-5-phenyltetrahydro-1,3-oxazin-2-one:NAD+ oxidoreductase (rxn11838_c0), EC 1.1.1.1
   NAD + 4-Hydroxy-5-phenyltetrahydro-1,3-oxazin-2-one ⇌ H+ + NADH + 5-Phenyl-1,3-oxazinane-2,4-dione  (cytosol)
   Genes: EGBHEG_21390 or EGBHEG_23635

16. trans-3-Chloro-2-propene-1-ol:NAD+ oxidoreductase (rxn14054_c0), EC 1.1.1.1
   NAD + trans-3-Chloro-2-propene-1-ol ⇌ H+ + NADH + 3-Chloroallyl aldehyde  (cytosol)
   Genes: EGBHEG_21390 or EGBHEG_23635

17. cis-3-Chloro-2-propene-1-ol:NAD+ oxidoreductase (rxn14089_c0), EC 1.1.1.1
   NAD + cis-3-Chloro-2-propene-1-ol ⇌ H+ + NADH + cis-3-Chloroallyl aldehyde  (cytosol)
   Genes: EGBHEG_21390 or EGBHEG_23635

Genes: EGBHEG_21390, EGBHEG_23635, EGBHEG_13255, EGBHEG_14870, EGBHEG_14345, EGBHEG_00960, EGBHEG_02120, EGBHEG_03285, EGBHEG_09470, EGBHEG_12345, EGBHEG_22150